One subsystem of filtered-Reactions.tbl (DriesClose/Validation-PaRMMoSaHN), a genome-scale metabolic model of an organism or community that the file does not name: 4 reactions and 1 gene.

1. D-glucose-6-phosphate aldose-ketose-isomerase, EC 5.3.1.9
   D-glucose-6-phosphate ⇌ D-fructose-6-phosphate  (cytosol)
   Genes: KDHFCO_12730
   KEGG R00771; MetaNetX MNXR106678

2. beta-D-Glucose 6-phosphate ketol-isomerase, EC 5.3.1.9
   beta-D-Glucose 6-phosphate ⇌ D-fructose-6-phosphate  (cytosol)
   Genes: KDHFCO_12730

3. alpha-D-Glucose 6-phosphate ketol-isomerase, EC 5.3.1.9
   D-glucose-6-phosphate ⇌ beta-D-Glucose 6-phosphate  (cytosol)
   Genes: KDHFCO_12730

4. alpha-D-Glucose 6-phosphate ketol-isomerase, EC 5.3.1.9
   6-O-phosphonato-alpha-D-glucopyranose ⇌ 6-O-phosphonato-beta-D-fructofuranose  (cytosol)
   Genes: KDHFCO_12730

Subsystem: D-sorbitol biosynthesis I